Pathway: Riboflavin metabolism - Streptomyces sp. RPA4-2
KEGG pathway srpz00740
Organism: Streptomyces sp. RPA4-2 (Prokaryotes > Bacteria > Actinomycetota > Streptomyces)
Derived from the reference map by orthology, which does not show that the pathway is active here.
Class: Metabolism > Metabolism of cofactors and vitamins

## Riboflavin biosynthesis, plants and bacteria, GTP => riboflavin/FMN/FAD (module M00125, partly present)
Step 1: GTP => 2,5-Diamino-6-(5-phospho-D-ribosylamino)pyrimidin-4(3H)-one. GTP + 4 H2O <=> Formate + 2,5-Diamino-6-(5-phospho-D-ribosylamino)pyrimidin-4(3H)-one + 2 Orthophosphate (R00425, EC 3.5.4.25). Catalysed by GTP cyclohydrolase II: ribA (HEP85_19615), ribA (HEP85_32650); 3,4-dihydroxy 2-butanone 4-phosphate synthase / GTP cyclohydrolase II: HEP85_07960.
Step 2: 2,5-Diamino-6-(5-phospho-D-ribosylamino)pyrimidin-4(3H)-one => 5-Amino-6-(5'-phosphoribosylamino)uracil. Reaction R03459. No gene is listed for this step.
Step 3: 5-Amino-6-(5'-phosphoribosylamino)uracil => 5-Amino-6-(5'-phospho-D-ribitylamino)uracil. Reaction R03458. No gene is listed for this step.
Step 4: 5-Amino-6-(5'-phospho-D-ribitylamino)uracil => 5-Amino-6-(1-D-ribitylamino)uracil. Reaction R07280. No gene is listed for this step.
Step 5: New starting compound: D-Ribulose 5-phosphate => L-3,4-Dihydroxybutan-2-one 4-phosphate. D-Ribulose 5-phosphate <=> L-3,4-Dihydroxybutan-2-one 4-phosphate + Formate (R07281, EC 4.1.99.12). Catalysed by 3,4-dihydroxy 2-butanone 4-phosphate synthase: ribB (HEP85_42630); 3,4-dihydroxy 2-butanone 4-phosphate synthase / GTP cyclohydrolase II: HEP85_07960.
Step 6: 5-Amino-6-(1-D-ribitylamino)uracil + L-3,4-Dihydroxybutan-2-one 4-phosphate => 6,7-Dimethyl-8-(D-ribityl)lumazine. 5-Amino-6-(1-D-ribitylamino)uracil + L-3,4-Dihydroxybutan-2-one 4-phosphate <=> 6,7-Dimethyl-8-(D-ribityl)lumazine + 2 H2O + Orthophosphate (R04457, EC 2.5.1.78). Catalysed by 6,7-dimethyl-8-ribityllumazine synthase: ribH (HEP85_07955).
Step 7: 6,7-Dimethyl-8-(D-ribityl)lumazine => Riboflavin. 2 6,7-Dimethyl-8-(D-ribityl)lumazine <=> Riboflavin + 5-Amino-6-(1-D-ribitylamino)uracil (R00066, EC 2.5.1.9). Catalysed by riboflavin synthase: HEP85_07970.
Step 8: Riboflavin => FMN. ATP + Riboflavin <=> ADP + FMN (R00549, EC 2.7.1.26). Catalysed by riboflavin kinase / FMN adenylyltransferase: HEP85_29020.
Step 9: FMN => FAD. ATP + FMN <=> Diphosphate + FAD (R00161, EC 2.7.7.2). Catalysed by riboflavin kinase / FMN adenylyltransferase: HEP85_29020.

## Further reactions
- Dimethylallyl phosphate + Reduced FMN => Prenylated FMNH2. Dimethylallyl phosphate + Reduced FMN <=> Prenylated FMNH2 + Orthophosphate (R11225, EC 2.5.1.129). Catalysed by flavin prenyltransferase: HEP85_23335.
- FMN => Reduced FMN. Reduced FMN + NADP+ <=> FMN + NADPH + H+ (R05706, EC 1.5.1.38). Catalysed by FMN reductase: ssuE (HEP85_04115), HEP85_23170, HEP85_43150.

## Other genes on the map
- HEP85_01725: non-oxidative hydroxyarylic acid decarboxylases subunit
